Lactobacillus rhamnosus strain Lrh44 (Tjmoutinho/Lactobacillus): Sphingolipid metabolism
Organism: Lacticaseibacillus rhamnosus
4 reactions and 4 genes.
The model file names no subsystems; reactions are grouped by the subsystem or pathway that their identifiers have in BiGG, VMH, KEGG or MetaCyc, so a group may be only a fragment of its pathway.

reaction | equation | compartment | EC | gene rule | PMID
beta-D-Galactosyl-1,4-beta-D-glucosylceramide galactohydrolase | H2O + LacCer <=> Galactose + Glucocerebroside | cytosol | 3.2.1.23 | 47715_._173_._peg_._733 | -
beta-D-Galactosyl-1,4-beta-D-glucosylceramide galactohydrolase | H2O + LacCer <=> beta D-Galactose + Glucocerebroside | cytosol | 3.2.1.23 | 47715_._173_._peg_._733 | -
Sphingomyelin cholinephosphohydrolase | H2O + Sphingomyelin <=> H+ + Ceramide + Phosphocholine | cytosol | 3.1.4.12 | 47715_._173_._peg_._2125 or 47715_._173_._peg_._2453 | -
Acylneuraminyl hydrolase | Neu5Ac + Cerebroside <=> H2O + GM4 | cytosol | 3.2.1.18 | 47715_._173_._peg_._3483 | -